Pathway: Nucleotide metabolism - Pseudomonas graminis
KEGG pathway pgg01232
Organism: Pseudomonas graminis (Prokaryotes > Bacteria > other Gammaproteobacteria > Pseudomonas)
The steps and any description are KEGG's general ones. This genome's genes are matched to them by orthology.
Class: Pathway map

Deoxyribonucleotide biosynthesis, ADP/GDP/CDP/UDP => dATP/dGTP/dCTP/dUTP (module M00053, complete in this genome):
(1) ADP => dADP. dADP + Thioredoxin disulfide + H2O <=> Thioredoxin + ADP (R02017, EC 1.17.4.1). Catalysed by ribonucleoside-diphosphate reductase alpha chain: FX982_00248; ribonucleoside-diphosphate reductase beta chain: FX982_00251.
(2) dADP <=> dATP. ATP + dADP <=> ADP + dATP (R01137, EC 2.7.4.6). Catalysed by nucleoside-diphosphate kinase: FX982_02457.
(3) New starting compound: GDP => dGDP. dGDP + Thioredoxin disulfide + H2O <=> GDP + Thioredoxin (R02019, EC 1.17.4.1). Catalysed by ribonucleoside-diphosphate reductase alpha chain: FX982_00248; ribonucleoside-diphosphate reductase beta chain: FX982_00251.
(4) dGDP <=> dGTP. ATP + dGDP <=> ADP + dGTP (R01857, EC 2.7.4.6). Catalysed by nucleoside-diphosphate kinase: FX982_02457.
(5) New starting compound: CDP => dCDP. dCDP + Thioredoxin disulfide + H2O <=> Thioredoxin + CDP (R02024, EC 1.17.4.1). Catalysed by ribonucleoside-diphosphate reductase alpha chain: FX982_00248; ribonucleoside-diphosphate reductase beta chain: FX982_00251.
(6) dCDP <=> dCTP. ATP + dCDP <=> ADP + dCTP (R02326, EC 2.7.4.6). Catalysed by nucleoside-diphosphate kinase: FX982_02457.
(7) New starting compound: UDP <=> dUDP. dUDP + Thioredoxin disulfide + H2O <=> Thioredoxin + UDP (R02018, EC 1.17.4.1). Catalysed by ribonucleoside-diphosphate reductase alpha chain: FX982_00248; ribonucleoside-diphosphate reductase beta chain: FX982_00251.
(8) dUDP <=> dUTP. ATP + dUDP <=> ADP + dUTP (R02331, EC 2.7.4.6). Catalysed by nucleoside-diphosphate kinase: FX982_02457.

Pyrimidine deoxyribonucleotide biosynthesis, UDP => dTTP (module M00938, complete in this genome):
(1) UDP <=> dUDP. Reaction R02018 (FX982_00248, FX982_00251), as in step 7 of module M00053.
(2) dUDP <=> dUTP. Reaction R02331 (FX982_02457), as in step 8 of module M00053.
(3) dUTP => dUMP. dUTP + H2O <=> dUMP + Diphosphate (R02100, EC 3.6.1.23). Catalysed by dUTP diphosphatase: FX982_01617.
(4) dUMP => dTMP. dUMP + 5,10-Methylenetetrahydrofolate <=> Dihydrofolate + dTMP (R02101, EC 2.1.1.45). Catalysed by thymidylate synthase: FX982_01841.
(5) dTMP => dTDP. ATP + dTMP <=> ADP + dTDP (R02094, EC 2.7.4.9). Catalysed by dTMP kinase: FX982_00021.
(6) dTDP <=> dTTP. ATP + dTDP <=> ADP + dTTP (R02093, EC 2.7.4.6). Catalysed by nucleoside-diphosphate kinase: FX982_02457.

Guanine ribonucleotide biosynthesis, IMP => GDP,GTP (module M00050, complete in this genome):
(1) IMP => Xanthosine 5'-phosphate. IMP + NAD+ + H2O <=> Xanthosine 5'-phosphate + NADH + H+ (R01130, EC 1.1.1.205). Catalysed by IMP dehydrogenase: FX982_02475.
(2) Xanthosine 5'-phosphate => GMP. ATP + Xanthosine 5'-phosphate + Ammonia <=> AMP + Diphosphate + GMP (R01230, EC 6.3.5.2). Catalysed by GMP synthase (glutamine-hydrolysing): FX982_02476. Alternatively: ATP + Xanthosine 5'-phosphate + L-Glutamine + H2O <=> AMP + Diphosphate + GMP + L-Glutamate (R01231, EC 6.3.5.2). Catalysed by GMP synthase (glutamine-hydrolysing): FX982_02476.
(3) GMP <=> GDP. ATP + GMP <=> ADP + GDP (R00332, EC 2.7.4.8). Catalysed by guanylate kinase: FX982_01607.
(4) GDP <=> GTP. ATP + GDP <=> ADP + GTP (R00330, EC 2.7.4.6). Catalysed by nucleoside-diphosphate kinase: FX982_02457.

Pyrimidine ribonucleotide biosynthesis, UMP => UDP/UTP,CDP/CTP (module M00052, complete in this genome):
(1) UMP <=> UDP. ATP + UMP <=> ADP + UDP (R00158, EC 2.7.4.22). Catalysed by uridylate kinase: FX982_02559.
(2) UDP <=> UTP. ATP + UDP <=> ADP + UTP (R00156, EC 2.7.4.6). Catalysed by nucleoside-diphosphate kinase: FX982_02457.
(3) UTP => CTP. ATP + UTP + Ammonia <=> ADP + Orthophosphate + CTP (R00571, EC 6.3.4.2). Catalysed by CTP synthase: FX982_02575. Alternatively: ATP + UTP + L-Glutamine + H2O <=> ADP + Orthophosphate + CTP + L-Glutamate (R00573, EC 6.3.4.2). Catalysed by CTP synthase: FX982_02575.
(4) CTP <=> CDP. ATP + CDP <=> ADP + CTP (R00570, EC 2.7.4.6). Catalysed by nucleoside-diphosphate kinase: FX982_02457.

Adenine ribonucleotide degradation, AMP => Urate (module M00958, complete in this genome):
(1) AMP => IMP. Reaction R00181. No gene is listed for this step.
(2) IMP => Inosine. IMP + H2O <=> Inosine + Orthophosphate (R01126, EC 3.1.3.5, 3.1.3.-). Catalysed by 5'-nucleotidase: FX982_04505; 5'/3'-nucleotidase: FX982_02585; GMP/IMP 5'-nucleotidase: FX982_01745.
(3) From the substrate of step 1: AMP => Adenosine. AMP + H2O <=> Adenosine + Orthophosphate (R00183, EC 3.1.3.5). Catalysed by 5'-nucleotidase: FX982_04505; 5'/3'-nucleotidase: FX982_02585.
(4) Adenosine => Inosine. Adenosine + H2O <=> Inosine + Ammonia (R01560, EC 3.5.4.4). Catalysed by purine-nucleoside/S-methyl-5'-thioadenosine phosphorylase / adenosine deaminase: FX982_02173.
(5) Inosine <=> Hypoxanthine. Inosine + Orthophosphate <=> Hypoxanthine + alpha-D-Ribose 1-phosphate (R01863, EC 2.4.2.1). Catalysed by purine-nucleoside/S-methyl-5'-thioadenosine phosphorylase / adenosine deaminase: FX982_02173; purine/pyrimidine-nucleoside phosphorylase: FX982_02955.
(6) Hypoxanthine => Xanthine. Hypoxanthine + NAD+ + H2O <=> Xanthine + NADH + H+ (R01768, EC 1.17.1.4). Catalysed by xanthine dehydrogenase YagR molybdenum-binding subunit: FX982_02282, FX982_02917, FX982_03293; xanthine dehydrogenase YagS FAD-binding subunit: FX982_02281, FX982_02918, FX982_03294; xanthine dehydrogenase small subunit: FX982_04734; xanthine dehydrogenase large subunit: FX982_04735; xanthine dehydrogenase YagT iron-sulfur-binding subunit: FX982_02280, FX982_02919, FX982_03295.
(7) Xanthine => Urate. Xanthine + NAD+ + H2O <=> Urate + NADH + H+ (R02103, EC 1.17.1.4). Catalysed by xanthine dehydrogenase YagR molybdenum-binding subunit: FX982_02282, FX982_02917, FX982_03293; xanthine dehydrogenase YagS FAD-binding subunit: FX982_02281, FX982_02918, FX982_03294; xanthine dehydrogenase small subunit: FX982_04734; xanthine dehydrogenase large subunit: FX982_04735; xanthine dehydrogenase YagT iron-sulfur-binding subunit: FX982_02280, FX982_02919, FX982_03295.

Adenine ribonucleotide biosynthesis, IMP => ADP,ATP (module M00049, complete in this genome):
(1) IMP => N6-(1,2-Dicarboxyethyl)-AMP. GTP + IMP + L-Aspartate <=> GDP + Orthophosphate + N6-(1,2-Dicarboxyethyl)-AMP (R01135, EC 6.3.4.4). Catalysed by adenylosuccinate synthase: FX982_02026.
(2) N6-(1,2-Dicarboxyethyl)-AMP => AMP. N6-(1,2-Dicarboxyethyl)-AMP <=> Fumarate + AMP (R01083, EC 4.3.2.2). Catalysed by adenylosuccinate lyase: FX982_03024.
(3) AMP <=> ADP. ATP + AMP <=> 2 ADP (R00127, EC 2.7.4.3). Catalysed by adenylate kinase: FX982_02530.
(4) ADP <=> ATP. ATP + NDP <=> ADP + Nucleoside triphosphate (R00331, EC 2.7.4.6). Catalysed by nucleoside-diphosphate kinase: FX982_02457.

Guanine ribonucleotide degradation, GMP => Urate (module M00959, complete in this genome):
(1) GMP => Guanosine. GMP + H2O <=> Guanosine + Orthophosphate (R01227, EC 3.1.3.5, 3.1.3.-). Catalysed by 5'-nucleotidase: FX982_04505; 5'/3'-nucleotidase: FX982_02585; GMP/IMP 5'-nucleotidase: FX982_01745.
(2) Guanosine <=> Guanine. Guanosine + Orthophosphate <=> Guanine + alpha-D-Ribose 1-phosphate (R02147, EC 2.4.2.1). Catalysed by purine-nucleoside/S-methyl-5'-thioadenosine phosphorylase / adenosine deaminase: FX982_02173; purine/pyrimidine-nucleoside phosphorylase: FX982_02955.
(3) Guanine => Xanthine. Guanine + H2O <=> Xanthine + Ammonia (R01676, EC 3.5.4.3). Catalysed by guanine deaminase: FX982_04737.
(4) Xanthine => Urate. Reaction R02103 (FX982_02282, FX982_02917, FX982_03293, FX982_02281, FX982_02918, FX982_03294, FX982_04734, FX982_04735, FX982_02280, FX982_02919, FX982_03295), as in step 7 of module M00958.

Further reactions:
AMP => Adenine. AMP + H2O <=> Adenine + D-Ribose 5-phosphate (R00182, EC 3.2.2.4). Catalysed by AMP nucleosidase: FX982_00911; pyrimidine/purine-5'-nucleotide nucleosidase: FX982_04449.
Adenine <=> AMP. AMP + Diphosphate <=> Adenine + 5-Phospho-alpha-D-ribose 1-diphosphate (R00190, EC 2.4.2.7). Catalysed by adenine phosphoribosyltransferase: FX982_04715.
Adenine => Hypoxanthine. Adenine + H2O <=> Hypoxanthine + Ammonia (R01244, EC 3.5.4.2). Catalysed by adenine deaminase: FX982_02306.
Hypoxanthine => IMP. IMP + Diphosphate <=> Hypoxanthine + 5-Phospho-alpha-D-ribose 1-diphosphate (R01132, EC 2.4.2.8). Catalysed by hypoxanthine phosphoribosyltransferase: FX982_00777.
dGTP => Deoxyguanosine. dGTP + H2O <=> Deoxyguanosine + Triphosphate (R01856, EC 3.1.5.1). Catalysed by dGTPase: FX982_03366.
dGMP => Deoxyguanosine. dGMP + H2O <=> Deoxyguanosine + Orthophosphate (R01968, EC 3.1.3.5). Catalysed by 5'-nucleotidase: FX982_04505; 5'/3'-nucleotidase: FX982_02585.
Guanine => GMP. GMP + Diphosphate <=> Guanine + 5-Phospho-alpha-D-ribose 1-diphosphate (R01229, EC 2.4.2.22, 2.4.2.8). Catalysed by hypoxanthine phosphoribosyltransferase: FX982_00777; xanthine phosphoribosyltransferase: FX982_01640.
dGMP <=> dGDP. ATP + dGMP <=> ADP + dGDP (R02090, EC 2.7.4.8). Catalysed by guanylate kinase: FX982_01607.
CMP => Cytosine. CMP + H2O <=> Cytosine + D-Ribose 5-phosphate (R00510, EC 3.2.2.10). Catalysed by pyrimidine/purine-5'-nucleotide nucleosidase: FX982_04449.
Cytosine => Uracil. Cytosine + H2O <=> Uracil + Ammonia (R00974, EC 3.5.4.1). Catalysed by cytosine/creatinine deaminase: FX982_00277.
Uracil => UMP. UMP + Diphosphate <=> Uracil + 5-Phospho-alpha-D-ribose 1-diphosphate (R00966, EC 2.4.2.9). Catalysed by uracil phosphoribosyltransferase: FX982_00778; pyrimidine operon attenuation protein / uracil phosphoribosyltransferase: FX982_01264.
UMP => Uridine. UMP + H2O <=> Uridine + Orthophosphate (R00963, EC 3.1.3.5). Catalysed by 5'-nucleotidase: FX982_04505; 5'/3'-nucleotidase: FX982_02585.
UMP => Uracil. UMP + H2O <=> Uracil + D-Ribose 5-phosphate (R12955, EC 3.2.2.10). Catalysed by pyrimidine/purine-5'-nucleotide nucleosidase: FX982_04449.
Uridine <=> Uracil. Uridine + Orthophosphate <=> Uracil + alpha-D-Ribose 1-phosphate (R01876, EC 2.4.2.2). Catalysed by purine/pyrimidine-nucleoside phosphorylase: FX982_02955.
CMP => Cytidine. CMP + H2O <=> Cytidine + Orthophosphate (R00511, EC 3.1.3.5). Catalysed by 5'-nucleotidase: FX982_04505; 5'/3'-nucleotidase: FX982_02585.
CMP <=> CDP. ATP + CMP <=> ADP + CDP (R00512, EC 2.7.4.25). Catalysed by CMP/dCMP kinase: FX982_00137.
Cytidine <=> Cytosine. Cytidine + Orthophosphate <=> Cytosine + alpha-D-Ribose 1-phosphate (R02296, EC 2.4.2.2). Catalysed by purine/pyrimidine-nucleoside phosphorylase: FX982_02955.
dUMP => dUDP. ATP + dUMP <=> ADP + dUDP (R02098, EC 2.7.4.9). Catalysed by dTMP kinase: FX982_00021.
dUMP => Deoxyuridine. dUMP + H2O <=> Deoxyuridine + Orthophosphate (R02102, EC 3.1.3.5). Catalysed by 5'-nucleotidase: FX982_04505; 5'/3'-nucleotidase: FX982_02585.
dCMP => Deoxycytidine. dCMP + H2O <=> Deoxycytidine + Orthophosphate (R01664, EC 3.1.3.5). Catalysed by 5'-nucleotidase: FX982_04505; 5'/3'-nucleotidase: FX982_02585.
dCMP <=> dCDP. ATP + dCMP <=> ADP + dCDP (R01665, EC 2.7.4.25). Catalysed by CMP/dCMP kinase: FX982_00137.
dCTP => dUTP. dCTP + H2O <=> dUTP + Ammonia (R02325, EC 3.5.4.13). Catalysed by dCTP deaminase: FX982_00355.
dTMP => Thymidine. dTMP + H2O <=> Thymidine + Orthophosphate (R01569, EC 3.1.3.5). Catalysed by 5'-nucleotidase: FX982_04505; 5'/3'-nucleotidase: FX982_02585.
dTMP => Thymine. dTMP + H2O <=> Thymine + 2-Deoxy-D-ribose 1-phosphate (R12956, EC 3.2.2.10). Catalysed by pyrimidine/purine-5'-nucleotide nucleosidase: FX982_04449.
Thymidine <=> Thymine. Thymidine + Orthophosphate <=> Thymine + 2-Deoxy-D-ribose 1-phosphate (R01570, EC 2.4.2.2). Catalysed by purine/pyrimidine-nucleoside phosphorylase: FX982_02955.
dTTP => dTMP. dTTP + H2O <=> dTMP + Diphosphate (R11323, EC 3.6.1.9, 3.6.1.-). Catalysed by nucleoside triphosphate diphosphatase: FX982_00193; nucleoside triphosphate pyrophosphatase: FX982_02391.
Adenosine <=> Adenine. Adenosine + Orthophosphate <=> Adenine + alpha-D-Ribose 1-phosphate (R01561, EC 2.4.2.1). Catalysed by purine-nucleoside/S-methyl-5'-thioadenosine phosphorylase / adenosine deaminase: FX982_02173; purine/pyrimidine-nucleoside phosphorylase: FX982_02955.
Xanthine => Xanthosine 5'-phosphate. Xanthosine 5'-phosphate + Diphosphate <=> Xanthine + 5-Phospho-alpha-D-ribose 1-diphosphate (R02142, EC 2.4.2.22, 2.4.2.8). Catalysed by hypoxanthine phosphoribosyltransferase: FX982_00777; xanthine phosphoribosyltransferase: FX982_01640.
Xanthosine 5'-phosphate => Xanthosine. Xanthosine 5'-phosphate + H2O <=> Xanthosine + Orthophosphate (R02719, EC 3.1.3.5). Catalysed by 5'-nucleotidase: FX982_04505; 5'/3'-nucleotidase: FX982_02585.
Xanthosine <=> Xanthine. Xanthosine + Orthophosphate <=> Xanthine + alpha-D-Ribose 1-phosphate (R02297, EC 2.4.2.1). Catalysed by purine/pyrimidine-nucleoside phosphorylase: FX982_02955.
ATP => AMP. ATP + H2O <=> AMP + Diphosphate (R00087, EC 3.6.1.9). Catalysed by nucleoside triphosphate diphosphatase: FX982_00193.
GTP => GMP. GTP + H2O <=> GMP + Diphosphate (R00426, EC 3.6.1.9). Catalysed by nucleoside triphosphate diphosphatase: FX982_00193.
UTP => UMP. UTP + H2O <=> UMP + Diphosphate (R00662, EC 3.6.1.9, 3.6.1.-). Catalysed by nucleoside triphosphate diphosphatase: FX982_00193; nucleoside triphosphate pyrophosphatase: FX982_02391; UTP pyrophosphatase: FX982_01942.
CTP => CMP. CTP + H2O <=> CMP + Diphosphate (R00515, EC 3.6.1.9, 3.6.1.-). Catalysed by nucleoside triphosphate diphosphatase: FX982_00193; nucleoside triphosphate pyrophosphatase: FX982_02391.
XTP => Xanthosine 5'-phosphate. XTP + H2O <=> Xanthosine 5'-phosphate + Diphosphate (R02720, EC 3.6.1.66). Catalysed by XTP/dITP diphosphohydrolase: FX982_01276.
dIDP <=> dITP. ATP + dIDP <=> ADP + dITP (R03530, EC 2.7.4.6). Catalysed by nucleoside-diphosphate kinase: FX982_02457.
dITP => 2'-Deoxyinosine 5'-phosphate. dITP + H2O <=> 2'-Deoxyinosine 5'-phosphate + Diphosphate (R03531, EC 3.6.1.66). Catalysed by XTP/dITP diphosphohydrolase: FX982_01276.
2'-Deoxyinosine 5'-phosphate => Deoxyinosine. 2'-Deoxyinosine 5'-phosphate + H2O <=> Deoxyinosine + Orthophosphate (R12958, EC 3.1.3.5). Catalysed by 5'-nucleotidase: FX982_04505; 5'/3'-nucleotidase: FX982_02585.
IDP <=> ITP. ATP + IDP <=> ADP + ITP (R00722, EC 2.7.4.6). Catalysed by nucleoside-diphosphate kinase: FX982_02457.
dAMP <=> dADP. ATP + dAMP <=> ADP + dADP (R01547, EC 2.7.4.3). Catalysed by adenylate kinase: FX982_02530.
dAMP => Deoxyadenosine. dAMP + H2O <=> Deoxyadenosine + Orthophosphate (R02088, EC 3.1.3.5). Catalysed by 5'-nucleotidase: FX982_04505; 5'/3'-nucleotidase: FX982_02585.

Modules complete in this genome:
Adenine ribonucleotide biosynthesis, IMP => ADP,ATP (M00049)
Guanine ribonucleotide biosynthesis, IMP => GDP,GTP (M00050)
Pyrimidine ribonucleotide biosynthesis, UMP => UDP/UTP,CDP/CTP (M00052)
Deoxyribonucleotide biosynthesis, ADP/GDP/CDP/UDP => dATP/dGTP/dCTP/dUTP (M00053)
Pyrimidine deoxyribonucleotide biosynthesis, UDP => dTTP (M00938)
Guanine ribonucleotide degradation, GMP => Urate (M00959)
Adenine ribonucleotide degradation, AMP => Urate (M00958)
